Shewanella_sp_NWS_MAG_00001_testmultiplegenomes (TheMEMOLab/SalmonMicrobialGenomeAtlas_SMGA): Valine, leucine and isoleucine biosynthesis
Organism: an organism or community that the file does not name
11 reactions and 11 genes.
The model file names no subsystems; reactions are grouped by the subsystem or pathway that their identifiers have in BiGG, VMH, KEGG or MetaCyc, so a group may be only a fragment of its pathway.

1. 2R 3S 3 methylmalate NAD plus oxidoreductase, EC 1.1.1.85
   CO2 + Nicotinamide adenine dinucleotide - reduced + 2-Oxobutanoate <-> Nicotinamide adenine dinucleotide + D-erythro-3-Methylmalate  (cytosol)
   Genes: Shewanella_sp._NWS_MAG_00001__testmultiplegenomes.RAST.CDS.647

2. acetyl CoA 3 methyl 2 oxobutanoate C acetyltransferase thioester hydrolysing carboxymethyl forming, EC 2.3.3.13, 4.1.3.12
   H2O + Acetyl-CoA + 3-Methyl-2-oxobutanoate -> H+ + Coenzyme A + 3-Carboxy-3-hydroxy-4-methylpentanoate  (cytosol)
   Genes: Shewanella_sp._NWS_MAG_00001__testmultiplegenomes.RAST.CDS.646

3. 2 Isopropylmalate hydro lyase, EC 4.2.1.33
   3-Carboxy-3-hydroxy-4-methylpentanoate <-> H2O + 2-Isopropylmaleate  (cytosol)
   Genes: Shewanella_sp._NWS_MAG_00001__testmultiplegenomes.RAST.CDS.648 or Shewanella_sp._NWS_MAG_00001__testmultiplegenomes.RAST.CDS.648

4. 3 Isopropylmalate hydro lyase, EC 4.2.1.33
   3-Carboxy-2-hydroxy-4-methylpentanoate <-> H2O + 2-Isopropylmaleate  (cytosol)
   Genes: Shewanella_sp._NWS_MAG_00001__testmultiplegenomes.RAST.CDS.648 or Shewanella_sp._NWS_MAG_00001__testmultiplegenomes.RAST.CDS.648

5. L Isoleucine NAD plus oxidoreductasedeaminating, EC 1.4.1.9
   H2O + Nicotinamide adenine dinucleotide + L-Isoleucine <-> H+ + Ammonium + Nicotinamide adenine dinucleotide - reduced + (S)-3-Methyl-2-oxopentanoate  (cytosol)
   Genes: Shewanella_sp._NWS_MAG_00001__testmultiplegenomes.RAST.CDS.1994

6. 3 Isopropylmalate NAD plus oxidoreductase, EC 1.1.1.85
   Nicotinamide adenine dinucleotide + 3-Carboxy-2-hydroxy-4-methylpentanoate <-> H+ + Nicotinamide adenine dinucleotide - reduced + 3-Carboxy-4-methyl-2-oxopentanoate  (cytosol)
   Genes: Shewanella_sp._NWS_MAG_00001__testmultiplegenomes.RAST.CDS.647

7. R01652
   H+ + 3-Carboxy-4-methyl-2-oxopentanoate -> CO2 + 4-Methyl-2-oxopentanoate  (cytosol)
   Genes: unknown gene

8. 2 3 Dihydroxy 3 methylbutanoate NADP plus oxidoreductase isomerizing, EC 1.1.1.86
   Nicotinamide adenine dinucleotide phosphate + (R)-2,3-Dihydroxy-3-methylbutanoate <-> H+ + Nicotinamide adenine dinucleotide phosphate - reduced + 2-Oxo-3-hydroxyisovalerate  (cytosol)
   Genes: Shewanella_sp._NWS_MAG_00001__testmultiplegenomes.RAST.CDS.2011

9. 2 3 Dihydroxy 3 methylpentanoate NADP plus oxidoreductase isomerizing, EC 1.1.1.86
   Nicotinamide adenine dinucleotide phosphate + (R)-2,3-Dihydroxy-3-methylpentanoate <-> H+ + Nicotinamide adenine dinucleotide phosphate - reduced + (R)-3-Hydroxy-3-methyl-2-oxopentanoate  (cytosol)
   Genes: Shewanella_sp._NWS_MAG_00001__testmultiplegenomes.RAST.CDS.2011

10. 2 3 Dihydroxy 3 methylpentanoate hydro lyase, EC 4.2.1.9
   (R)-2,3-Dihydroxy-3-methylpentanoate -> H2O + (S)-3-Methyl-2-oxopentanoate  (cytosol)
   Genes: Shewanella_sp._NWS_MAG_00001__testmultiplegenomes.RAST.CDS.2015

11. pyruvate 2 oxobutanoate acetaldehydetransferase decarboxylating, EC 2.2.1.6
   H+ + Pyruvate + 2-Oxobutanoate -> CO2 + (S)-2-Aceto-2-hydroxybutanoate  (cytosol)
   Genes: Shewanella_sp._NWS_MAG_00001__testmultiplegenomes.RAST.CDS.1193 or (Shewanella_sp._NWS_MAG_00001__testmultiplegenomes.RAST.CDS.1038 or Shewanella_sp._NWS_MAG_00001__testmultiplegenomes.RAST.CDS.2013) or (Shewanella_sp._NWS_MAG_00001__testmultiplegenomes.RAST.CDS.2014 or Shewanella_sp._NWS_MAG_00001__testmultiplegenomes.RAST.CDS.1037)

Genes: Shewanella_sp._NWS_MAG_00001__testmultiplegenomes.RAST.CDS.647, Shewanella_sp._NWS_MAG_00001__testmultiplegenomes.RAST.CDS.646, Shewanella_sp._NWS_MAG_00001__testmultiplegenomes.RAST.CDS.1994, Shewanella_sp._NWS_MAG_00001__testmultiplegenomes.RAST.CDS.648, Shewanella_sp._NWS_MAG_00001__testmultiplegenomes.RAST.CDS.2011, Shewanella_sp._NWS_MAG_00001__testmultiplegenomes.RAST.CDS.2015, Shewanella_sp._NWS_MAG_00001__testmultiplegenomes.RAST.CDS.1193, Shewanella_sp._NWS_MAG_00001__testmultiplegenomes.RAST.CDS.1038, Shewanella_sp._NWS_MAG_00001__testmultiplegenomes.RAST.CDS.2013, Shewanella_sp._NWS_MAG_00001__testmultiplegenomes.RAST.CDS.2014, Shewanella_sp._NWS_MAG_00001__testmultiplegenomes.RAST.CDS.1037